Cholesterol metabolism in Escherichia coli PA2
Subsystem of AGORA2 Escherichia coli PA2, a genome-scale metabolic model of Escherichia coli PA2, version 2.01. It holds 4 reactions and 3 genes.

1. Dimethylallyltranstransferase (DMATT), EC 2.5.1.1
   Dimethylallyl diphosphate + Isopentenyl diphosphate → Geranyl diphosphate + Diphosphate  (cytosol)
   Genes: unknown genes and ECPA2_RS05920 and ECPA2_RS21190

2. Geranyltranstransferase (GRTT), EC 2.5.1.10
   Geranyl diphosphate + Isopentenyl diphosphate → Farnesyl diphosphate + Diphosphate  (cytosol)
   Genes: unknown gene and ECPA2_RS21190 and ECPA2_RS05920 and unknown gene

3. Farnesyltranstransferase (FRTT), EC 2.5.1.29
   Farnesyl diphosphate + Isopentenyl diphosphate → 2-trans,6-trans,10-trans-geranylgeranyl diphosphate(3-) + Diphosphate  (cytosol)
   Genes: ECPA2_RS05920

4. Farnesyltranstransferase (Trans, Trans, Cis-Geranylgeranyl Diphosphate-Generating) (FT), EC 2.5.1.-
   Farnesyl diphosphate + Isopentenyl diphosphate → Diphosphate + trans,trans,cis-Geranylgeranyl diphosphate  (cytosol)
   Genes: ECPA2_RS22630